Cardiolipin Biosynthesis CL(18:4(6Z,9Z,12Z,15Z)/16:1(9Z)/16:1(9Z)/18:0) (SMP0297363)

Organism: Mus musculus
Category: Metabolite Pathway / Metabolic

Summary
Cardiolipin (CL) is an important component of the inner mitochondrial membrane where it constitutes about 20% of the total lipid composition. It is essential for the optimal function of numerous enzymes that are involved in mitochondrial energy metabolism (Wikipedia). Cardiolipin biosynthesis occurs mainly in the mitochondria, but there also exists an alternative synthesis route for CDP-diacylglycerol that takes place in the endoplasmic reticulum. This second route may supplement this pathway. All membrane-localized enzymes are coloured dark green in the image. First, dihydroxyacetone phosphate (or glycerone phosphate) from glycolysis is used by the cytosolic enzyme glycerol-3-phosphate dehydrogenase [NAD(+)] to synthesize sn-glycerol 3-phosphate. Second, the mitochondrial outer membrane enzyme glycerol-3-phosphate acyltransferase esterifies an acyl-group to the sn-1 position of sn-glycerol 3-phosphate to form 1-acyl-sn-glycerol 3-phosphate (lysophosphatidic acid or LPA). Third, the enzyme 1-acyl-sn-glycerol-3-phosphate acyltransferase converts LPA into phosphatidic acid (PA or 1,2-diacyl-sn-glycerol 3-phosphate) by esterifying an acyl-group to the sn-2 position of the glycerol backbone. PA is then transferred to the inner mitochondrial membrane to continue cardiolipin synthesis. Fourth, magnesium-dependent phosphatidate cytidylyltransferase catalyzes the conversion of PA into CDP-diacylglycerol. Fifth, CDP-diacylglycerol--glycerol-3-phosphate 3-phosphatidyltransferase synthesizes phosphatidylglycerophosphate (PGP). Sixth, phosphatidylglycerophosphatase and protein-tyrosine phosphatase dephosphorylates PGP to form phosphatidylglycerol (PG). Last, cardiolipin synthase catalyzes the synthesis of cardiolipin by transferring a phosphatidyl group from a second CDP-diacylglycerol to PG. It requires a divalent metal cation cofactor.

References
PMID 3027100, PMID 3755721, PMID 3015943, PMID 1721057, PMID 16682971, PMID 16141072